Cardiolipin Biosynthesis CL(18:0/22:5(7Z,10Z,13Z,16Z,19Z)/20:3(11Z,14Z,17Z)/22:6(4Z,7Z,10Z,13Z,16Z,19Z)) (SMP0213578)

Organism: Homo sapiens
Category: Metabolite Pathway / Metabolic

Summary:
Cardiolipin (CL) is an important component of the inner mitochondrial membrane where it constitutes about 20% of the total lipid composition. It is essential for the optimal function of numerous enzymes that are involved in mitochondrial energy metabolism (Wikipedia). Cardiolipin biosynthesis occurs mainly in the mitochondria, but there also exists an alternative synthesis route for CDP-diacylglycerol that takes place in the endoplasmic reticulum. This second route may supplement this pathway. All membrane-localized enzymes are coloured dark green in the image. First, dihydroxyacetone phosphate (or glycerone phosphate) from glycolysis is used by the cytosolic enzyme glycerol-3-phosphate dehydrogenase [NAD(+)] to synthesize sn-glycerol 3-phosphate. Second, the mitochondrial outer membrane enzyme glycerol-3-phosphate acyltransferase esterifies an acyl-group to the sn-1 position of sn-glycerol 3-phosphate to form 1-acyl-sn-glycerol 3-phosphate (lysophosphatidic acid or LPA). Third, the enzyme 1-acyl-sn-glycerol-3-phosphate acyltransferase converts LPA into phosphatidic acid (PA or 1,2-diacyl-sn-glycerol 3-phosphate) by esterifying an acyl-group to the sn-2 position of the glycerol backbone. PA is then transferred to the inner mitochondrial membrane to continue cardiolipin synthesis. Fourth, magnesium-dependent phosphatidate cytidylyltransferase catalyzes the conversion of PA into CDP-diacylglycerol. Fifth, CDP-diacylglycerol--glycerol-3-phosphate 3-phosphatidyltransferase synthesizes phosphatidylglycerophosphate (PGP). Sixth, phosphatidylglycerophosphatase and protein-tyrosine phosphatase dephosphorylates PGP to form phosphatidylglycerol (PG). Last, cardiolipin synthase catalyzes the synthesis of cardiolipin by transferring a phosphatidyl group from a second CDP-diacylglycerol to PG. It requires a divalent metal cation cofactor.

Reactions among these elements:
1. Dihydroxyacetone phosphate + NADH => Glycerol 3-phosphate + NAD; catalysed by Glycerol-3-phosphate dehydrogenase [NAD(+)], cytoplasmic (GPD1)
2. LysoPA(18:0/0:0) + Clupanodonoyl-CoA => PA(18:0/22:5(7Z,10Z,13Z,16Z,19Z)) + Coenzyme A; catalysed by 1-Acyl-sn-glycerol-3-phosphate acyltransferase epsilon (AGPAT5)
3. Cytidine triphosphate + PA(18:0/22:5(7Z,10Z,13Z,16Z,19Z)) => Pyrophosphate + CDP-DG(18:0/22:5(7Z,10Z,13Z,16Z,19Z)); catalysed by Phosphatidate cytidylyltransferase 2 (CDS2)
4. CDP-DG(18:0/22:5(7Z,10Z,13Z,16Z,19Z)) + Glycerol 3-phosphate => PGP(18:0/22:5(7Z,10Z,13Z,16Z,19Z)) + Cytidine monophosphate; catalysed by CDP-diacylglycerol--glycerol-3-phosphate 3-phosphatidyltransferase, mitochondrial (PGS1)

Proteins:
Glycerol-3-phosphate dehydrogenase [NAD(+)], cytoplasmic (GPD1, P21695); 1-Acyl-sn-glycerol-3-phosphate acyltransferase epsilon (AGPAT5, Q9NUQ2); Phosphatidate cytidylyltransferase 2 (CDS2, O95674); CDP-diacylglycerol--glycerol-3-phosphate 3-phosphatidyltransferase, mitochondrial (PGS1, Q32NB8); Phosphatidylglycerophosphatase and protein-tyrosine phosphatase 1 (PTPMT1, Q8WUK0); Cardiolipin synthase (CRLS1, Q9UJA2); Glycerol-3-phosphate acyltransferase

Genes in the diagram:
GPAM

Metabolites:
CDP-DG(18:0/22:5(7Z,10Z,13Z,16Z,19Z)); Clupanodonoyl-CoA; Coenzyme A; Cytidine monophosphate; Cytidine triphosphate; Dihydroxyacetone phosphate; Glycerol 3-phosphate; Heptadecanoyl-CoA; Hydrogen Ion; LysoPA(18:0/0:0); NAD; NADH; PA(18:0/22:5(7Z,10Z,13Z,16Z,19Z)); PG(16:0/16:0); PGP(18:0/22:5(7Z,10Z,13Z,16Z,19Z)); Phosphate; Pyrophosphate; Water

References:
PMID 16678169, PMID 21173190, PMID 22409430, PMID 16460752, PMID 24549054, PMID 7772607, PMID 14702039, PMID 17974005